Lactobacillus sp. HMSC068F07 (Tjmoutinho/Lactobacillus): Transport
Organism: Lactobacillus sp. HMSC068F07
111 reactions and 120 genes.
The model file names no subsystems; reactions are grouped by the subsystem or pathway that their identifiers have in BiGG, VMH, KEGG or MetaCyc, so a group may be only a fragment of its pathway.

reaction | equation | compartment | EC | gene rule | PMID
rxn10118_c: hydrogenase (ubiquinone-8: 2 protons) | 2 H+ [cytosol] + H2 [cytosol] + Ubiquinone-8 [cytosol] => 2 H+ [extracellular] + Ubiquinol-8 [cytosol] | several | 1.18.99.1 | 1739365_._3_._peg_._1380 or 1739365_._3_._peg_._1381 or 1739365_._3_._peg_._2363 | -
rxn05614_c: L-methionine R-oxide transport via ABC system | H2O [cytosol] + ATP [cytosol] + L-methionine R-oxide [extracellular] => ADP [cytosol] + Phosphate [cytosol] + H+ [cytosol] + L-methionine R-oxide [cytosol] | several | - | (1739365_._3_._peg_._1141 or 1739365_._3_._peg_._1408 or 1739365_._3_._peg_._1872 or 1739365_._3_._peg_._1873) and 1739365_._3_._peg_._1875 | -
rxn10344_c: Lead (Pb+2) ABC transporter | H2O [cytosol] + ATP [cytosol] + Pb [cytosol] => ADP [cytosol] + Phosphate [cytosol] + H+ [cytosol] + Pb [extracellular] | several | - | 1739365_._3_._peg_._1276 or 1739365_._3_._peg_._2936 or 1739365_._3_._peg_._792 | -
rxn05582_c: glycine transport in/out via proton symport | Glycine [extracellular] + H+ [extracellular] <=> Glycine [cytosol] + H+ [cytosol] | several | 2.A.3.1.- | 1739365_._3_._peg_._1012 | -
rxn05542_c: oligopeptide-transporting ATPase | H2O [cytosol] + ATP [cytosol] + L-alanylglycine [extracellular] => ADP [cytosol] + Phosphate [cytosol] + H+ [cytosol] + L-alanylglycine [cytosol] | several | 3.6.3.23, 3.A.1.5.- | (1739365_._3_._peg_._2652 or 1739365_._3_._peg_._2858 or 1739365_._3_._peg_._655 or 1739365_._3_._peg_._72) or (1739365_._3_._peg_._2654 or 1739365_._3_._peg_._653 or 1739365_._3_._peg_._75) or (1739365_._3_._peg_._2653 or 1739365_._3_._peg_._656 or 1739365_._3_._peg_._73) or (1739365_._3_._peg_._1470 or 1739365_._3_._peg_._1901 or 1739365_._3_._peg_._2656 or 1739365_._3_._peg_._2838 or 1739365_._3_._peg_._503 or 1739365_._3_._peg_._652) | -
rxn05545_c: Dipeptide transport via ABC system (ala-thr) | H2O [cytosol] + ATP [cytosol] + ala-L-Thr-L [extracellular] => ADP [cytosol] + Phosphate [cytosol] + H+ [cytosol] + ala-L-Thr-L [cytosol] | several | 3.A.1.5.- | (1739365_._3_._peg_._2652 or 1739365_._3_._peg_._2858 or 1739365_._3_._peg_._655 or 1739365_._3_._peg_._72) or (1739365_._3_._peg_._2654 or 1739365_._3_._peg_._653 or 1739365_._3_._peg_._75) or (1739365_._3_._peg_._2653 or 1739365_._3_._peg_._656 or 1739365_._3_._peg_._73) or (1739365_._3_._peg_._1470 or 1739365_._3_._peg_._1901 or 1739365_._3_._peg_._2656 or 1739365_._3_._peg_._2838 or 1739365_._3_._peg_._503 or 1739365_._3_._peg_._652) | -
rxn05541_c: Dipeptide transport via ABC system (ala-glu) | H2O [cytosol] + ATP [cytosol] + ala-L-glu-L [extracellular] => ADP [cytosol] + Phosphate [cytosol] + H+ [cytosol] + ala-L-glu-L [cytosol] | several | 3.A.1.5.- | (1739365_._3_._peg_._2652 or 1739365_._3_._peg_._2858 or 1739365_._3_._peg_._655 or 1739365_._3_._peg_._72) or (1739365_._3_._peg_._2654 or 1739365_._3_._peg_._653 or 1739365_._3_._peg_._75) or (1739365_._3_._peg_._2653 or 1739365_._3_._peg_._656 or 1739365_._3_._peg_._73) or (1739365_._3_._peg_._1470 or 1739365_._3_._peg_._1901 or 1739365_._3_._peg_._2656 or 1739365_._3_._peg_._2838 or 1739365_._3_._peg_._503 or 1739365_._3_._peg_._652) | -
rxn05647_c: salicin transport via PEP:Pyr PTS | Phosphoenolpyruvate [cytosol] + Salicin [extracellular] <=> Pyruvate [cytosol] + Salicin-6P [cytosol] | several | - | (1739365_._3_._peg_._2290 or 1739365_._3_._peg_._2923) and (1739365_._3_._peg_._2290 or 1739365_._3_._peg_._2923) and (1739365_._3_._peg_._2290 or 1739365_._3_._peg_._2923) and 1739365_._3_._peg_._808 | -
rxn05569_c: D-glucosamine transport via PEP:Pyr PTS | Phosphoenolpyruvate [cytosol] + GLUM [extracellular] <=> Pyruvate [cytosol] + D-Glucosamine phosphate [cytosol] | several | - | 1739365_._3_._peg_._808 | -
rxn05560_c: D-fructose transport via PEP:Pyr PTS | Phosphoenolpyruvate [cytosol] + D-Fructose [extracellular] <=> Pyruvate [cytosol] + D-fructose-1-phosphate [cytosol] | several | - | 1739365_._3_._peg_._2040 and 1739365_._3_._peg_._2040 and 1739365_._3_._peg_._2040 and 1739365_._3_._peg_._808 | -
rxn05617_c: mannitol transport via PEP:Pyr PTS | Phosphoenolpyruvate [cytosol] + D-Mannitol [extracellular] <=> Pyruvate [cytosol] + D-mannitol-1-phosphate [cytosol] | several | - | 1739365_._3_._peg_._1419 and 1739365_._3_._peg_._1419 and 1739365_._3_._peg_._1421 and 1739365_._3_._peg_._808 | -
rxn05607_c: maltose transport via PEP:Pyr PTS | Phosphoenolpyruvate [cytosol] + Maltose [extracellular] <=> Pyruvate [cytosol] + maltose-6-phosphate [cytosol] | several | - | 1739365_._3_._peg_._808 | -
rxn05655_c: sucrose transport via PEP:Pyr PTS | Phosphoenolpyruvate [cytosol] + Sucrose [extracellular] <=> Pyruvate [cytosol] + 6-Phosphosucrose [cytosol] | several | - | (1739365_._3_._peg_._2704 or 1739365_._3_._peg_._500) and (1739365_._3_._peg_._2704 or 1739365_._3_._peg_._500) and 1739365_._3_._peg_._808 | -
rxn05567_c: Galactitol transport via PEP:Pyr PTS | Phosphoenolpyruvate [cytosol] + Dulcose [extracellular] <=> Pyruvate [cytosol] + Galactitol 1-phosphate [cytosol] | several | - | (1739365_._3_._peg_._1119 or 1739365_._3_._peg_._1538 or 1739365_._3_._peg_._1641) and (1739365_._3_._peg_._1120 or 1739365_._3_._peg_._1540 or 1739365_._3_._peg_._1625) and (1739365_._3_._peg_._1121 or 1739365_._3_._peg_._1539 or 1739365_._3_._peg_._1642) and 1739365_._3_._peg_._808 | -
rxn05485_c: N-Acetyl-D-glucosamine transport via PEP:Pyr PTS | Phosphoenolpyruvate [cytosol] + N-Acetyl-D-glucosamine [extracellular] <=> Pyruvate [cytosol] + N-Acetyl-D-glucosamine 6-phosphate [cytosol] | several | - | 1739365_._3_._peg_._808 | -
rxn05501_c: arbutin transport via PEP:Pyr PTS | Phosphoenolpyruvate [cytosol] + Ursin [extracellular] <=> Pyruvate [cytosol] + Arbutin-6P [cytosol] | several | - | (1739365_._3_._peg_._2290 or 1739365_._3_._peg_._2923) and (1739365_._3_._peg_._2290 or 1739365_._3_._peg_._2923) and (1739365_._3_._peg_._2290 or 1739365_._3_._peg_._2923) and 1739365_._3_._peg_._808 | -
rxn10865_c: Lactose transport via PEP:Pyr PTS | Phosphoenolpyruvate [cytosol] + LACT [extracellular] <=> Pyruvate [cytosol] + Lactose-6-phosphate [cytosol] | several | - | 1739365_._3_._peg_._540 or 1739365_._3_._peg_._538 or 1739365_._3_._peg_._540 | -
rxn10184_c: D-sorbitol transport via PEP:Pyr PTS | Phosphoenolpyruvate [cytosol] + Sorbitol [extracellular] <=> Pyruvate [cytosol] + Sorbitol 6-phosphate [cytosol] | several | - | 1739365_._3_._peg_._1553 and 1739365_._3_._peg_._1555 and 1739365_._3_._peg_._808 | -
rxn05610_c: D-mannose transport via PEP:Pyr PTS | Phosphoenolpyruvate [cytosol] + D-Mannose [extracellular] <=> Pyruvate [cytosol] + D-mannose-6-phosphate [cytosol] | several | - | 1739365_._3_._peg_._1809 or ((1739365_._3_._peg_._1084 or 1739365_._3_._peg_._1811) and (1739365_._3_._peg_._1112 or 1739365_._3_._peg_._1810) and 1739365_._3_._peg_._1811 and 1739365_._3_._peg_._808) | -
rxn05226_c: D-glucose transport via PEP:Pyr PTS | D-Glucose [extracellular] + Phosphoenolpyruvate [cytosol] <=> Pyruvate [cytosol] + D-glucose-6-phosphate [cytosol] | several | - | 1739365_._3_._peg_._808 | -
rxn02005_c: trehalose transport via PEP:Pyr PTS | Phosphoenolpyruvate [cytosol] + TRHL [extracellular] <=> Pyruvate [cytosol] + Trehalose 6-phosphate [cytosol] | several | - | 1739365_._3_._peg_._2513 and 1739365_._3_._peg_._2513 and 1739365_._3_._peg_._808 | -
rxn05518_c: cellobiose transport via PEP:Pyr PTS | Phosphoenolpyruvate [cytosol] + CELB [extracellular] <=> Pyruvate [cytosol] + cellobiose 6-phoshate [cytosol] | several | - | ((1739365_._3_._peg_._1630 or 1739365_._3_._peg_._1795 or 1739365_._3_._peg_._2549 or 1739365_._3_._peg_._2550 or 1739365_._3_._peg_._2666) and (1739365_._3_._peg_._1637 or 1739365_._3_._peg_._1798 or 1739365_._3_._peg_._2547 or 1739365_._3_._peg_._2663)) or (1739365_._3_._peg_._1635 or 1739365_._3_._peg_._1797 or 1739365_._3_._peg_._2320 or 1739365_._3_._peg_._2545) | -
rxn05516_c: Cadmium-translocating P-type ATPase | H2O [cytosol] + ATP [cytosol] + Cd2+ [cytosol] => ADP [cytosol] + Phosphate [cytosol] + H+ [cytosol] + Cd2+ [extracellular] | several | 3.6.3.3, 3.6.3.46, 3.A.3.-.- | 1739365_._3_._peg_._1276 or 1739365_._3_._peg_._2936 or 1739365_._3_._peg_._792 | -
rxn05158_c: ATP phosphohydrolase (glycerol-3-phosphate-importing) | H2O [cytosol] + ATP [cytosol] + Glycerol-3-phosphate [extracellular] => ADP [cytosol] + Phosphate [cytosol] + H+ [cytosol] + Glycerol-3-phosphate [cytosol] | several | 3.6.3.20, 7.6.2.j | 1739365_._3_._peg_._1513 or 1739365_._3_._peg_._1515 or 1739365_._3_._peg_._1514 | -
rxn05319_c: H2Ot5 | H2O [cytosol] => H2O [extracellular] | several | - | - | -
rxn05539_c: oligopeptide-transporting ATPase | H2O [cytosol] + ATP [cytosol] + Cys-Gly [extracellular] => ADP [cytosol] + Phosphate [cytosol] + H+ [cytosol] + Cys-Gly [cytosol] | several | 3.6.3.23, 3.A.1.5.- | (1739365_._3_._peg_._2652 or 1739365_._3_._peg_._2858 or 1739365_._3_._peg_._655 or 1739365_._3_._peg_._72) or (1739365_._3_._peg_._2654 or 1739365_._3_._peg_._653 or 1739365_._3_._peg_._75) or (1739365_._3_._peg_._2653 or 1739365_._3_._peg_._656 or 1739365_._3_._peg_._73) or (1739365_._3_._peg_._1470 or 1739365_._3_._peg_._1901 or 1739365_._3_._peg_._2656 or 1739365_._3_._peg_._2838 or 1739365_._3_._peg_._503 or 1739365_._3_._peg_._652) | -
rxn05571_c: D-gluconate transport via proton symport, reversible | H+ [extracellular] + GLCN [extracellular] <=> H+ [cytosol] + GLCN [cytosol] | several | - | 1739365_._3_._peg_._20 or 1739365_._3_._peg_._21 | -
rxn05466_c: Ammonia transport via diffusion | NH3 [extracellular] <=> NH3 [cytosol] | several | - | 1739365_._3_._peg_._2537 | -
rxn05585_c: hexanesulfonate transport via ABC system | H2O [cytosol] + ATP [cytosol] + hexanesulfonate [extracellular] => ADP [cytosol] + Phosphate [cytosol] + H+ [cytosol] + hexanesulfonate [cytosol] | several | - | 1739365_._3_._peg_._2468 | -
rxn05555_c: iron (II) transport via ABC system | H2O [cytosol] + ATP [cytosol] + Fe2+ [extracellular] => ADP [cytosol] + Phosphate [cytosol] + H+ [cytosol] + Fe2+ [cytosol] | several | - | 1739365_._3_._peg_._863 | -
rxn05535_c: oligopeptide-transporting ATPase | H2O [cytosol] + ATP [cytosol] + Gly-Met [extracellular] => ADP [cytosol] + Phosphate [cytosol] + H+ [cytosol] + Gly-Met [cytosol] | several | 3.6.3.23, 3.A.1.5.- | (1739365_._3_._peg_._2652 or 1739365_._3_._peg_._2858 or 1739365_._3_._peg_._655 or 1739365_._3_._peg_._72) or (1739365_._3_._peg_._2654 or 1739365_._3_._peg_._653 or 1739365_._3_._peg_._75) or (1739365_._3_._peg_._2653 or 1739365_._3_._peg_._656 or 1739365_._3_._peg_._73) or (1739365_._3_._peg_._1470 or 1739365_._3_._peg_._1901 or 1739365_._3_._peg_._2656 or 1739365_._3_._peg_._2838 or 1739365_._3_._peg_._503 or 1739365_._3_._peg_._652) | -
rxn05145_c: phosphate-transporting ATPase | H2O [cytosol] + ATP [cytosol] + Phosphate [extracellular] <=> ADP [cytosol] + 2 Phosphate [cytosol] + H+ [cytosol] | several | 3.6.3.27, 3.A.1.7.-, 7.3.2.1 | (1739365_._3_._peg_._1981 or 1739365_._3_._peg_._294) and (1739365_._3_._peg_._290 or 1739365_._3_._peg_._291) and 1739365_._3_._peg_._292 and 1739365_._3_._peg_._293 | -
rxn05219_c: nonpolar-amino-acid-transporting ATPase | H2O [cytosol] + ATP [cytosol] + L-Methionine [extracellular] => ADP [cytosol] + Phosphate [cytosol] + L-Methionine [cytosol] + H+ [cytosol] | several | 3.6.3.22 | (1739365_._3_._peg_._1141 or 1739365_._3_._peg_._1408 or 1739365_._3_._peg_._1872 or 1739365_._3_._peg_._1873) and 1739365_._3_._peg_._1875 | -
rxn10113_c: cytochrome oxidase bo3 (ubiquinol-8: 2.5 protons) | 0.5 O2 [cytosol] + 2.5 H+ [cytosol] + Ubiquinol-8 [cytosol] => H2O [cytosol] + 2.5 H+ [extracellular] + Ubiquinone-8 [cytosol] | several | - | (1739365_._3_._peg_._1380 or 1739365_._3_._peg_._1381 or 1739365_._3_._peg_._2363) and (1739365_._3_._peg_._1380 or 1739365_._3_._peg_._1381 or 1739365_._3_._peg_._2364) | -
rxn05184_c: Choline ABC transport | H2O [cytosol] + ATP [cytosol] + Choline sulfate [extracellular] => ADP [cytosol] + Phosphate [cytosol] + H+ [cytosol] + Choline sulfate [cytosol] | several | - | 1739365_._3_._peg_._1285 | -
rxn05150_c: zinc transport via ABC system | H2O [cytosol] + ATP [cytosol] + Zn2+ [extracellular] => ADP [cytosol] + Phosphate [cytosol] + Zn2+ [cytosol] + H+ [cytosol] | several | 3.A.1.15.-, 7.2.2.s | 1739365_._3_._peg_._18 | -
rxn05159_c: choline transport via ABC system | H2O [cytosol] + ATP [cytosol] + Choline [extracellular] => ADP [cytosol] + Phosphate [cytosol] + H+ [cytosol] + Choline [cytosol] | several | - | 1739365_._3_._peg_._1285 | -
rxn05533_c: oligopeptide-transporting ATPase | H2O [cytosol] + ATP [cytosol] + ala-L-asp-L [extracellular] => ADP [cytosol] + Phosphate [cytosol] + H+ [cytosol] + ala-L-asp-L [cytosol] | several | 3.6.3.23, 3.A.1.5.- | (1739365_._3_._peg_._2652 or 1739365_._3_._peg_._2858 or 1739365_._3_._peg_._655 or 1739365_._3_._peg_._72) or (1739365_._3_._peg_._2654 or 1739365_._3_._peg_._653 or 1739365_._3_._peg_._75) or (1739365_._3_._peg_._2653 or 1739365_._3_._peg_._656 or 1739365_._3_._peg_._73) or (1739365_._3_._peg_._1470 or 1739365_._3_._peg_._1901 or 1739365_._3_._peg_._2656 or 1739365_._3_._peg_._2838 or 1739365_._3_._peg_._503 or 1739365_._3_._peg_._652) | -
rxn05612_c: melibiose transport in via symport | H+ [extracellular] + Melibiose [extracellular] <=> H+ [cytosol] + Melibiose [cytosol] | several | - | 1739365_._3_._peg_._859 | -
rxn05552_c: ethanesulfonate transport via ABC system | H2O [cytosol] + ATP [cytosol] + ethanesulfonate [extracellular] => ADP [cytosol] + Phosphate [cytosol] + H+ [cytosol] + ethanesulfonate [cytosol] | several | - | 1739365_._3_._peg_._2468 | -
rxn05172_c: ATP phosphohydrolase (taurine-importing) | H2O [cytosol] + ATP [cytosol] + Taurine [extracellular] => ADP [cytosol] + Phosphate [cytosol] + H+ [cytosol] + Taurine [cytosol] | several | 3.6.3.36, 3.A.1.17.- | 1739365_._3_._peg_._2468 | -
rxn12850_c: Gly-Phe ABC transporters | H2O [cytosol] + ATP [cytosol] + Gly-Phe [extracellular] => ADP [cytosol] + Phosphate [cytosol] + H+ [cytosol] + Gly-Phe [cytosol] | several | 3.A.1.5.- | (1739365_._3_._peg_._2652 or 1739365_._3_._peg_._2858 or 1739365_._3_._peg_._655 or 1739365_._3_._peg_._72) or (1739365_._3_._peg_._2654 or 1739365_._3_._peg_._653 or 1739365_._3_._peg_._75) or (1739365_._3_._peg_._2653 or 1739365_._3_._peg_._656 or 1739365_._3_._peg_._73) or (1739365_._3_._peg_._1470 or 1739365_._3_._peg_._1901 or 1739365_._3_._peg_._2656 or 1739365_._3_._peg_._2838 or 1739365_._3_._peg_._503 or 1739365_._3_._peg_._652) | -
rxn05649_c: D-serine transport via proton symport | H+ [extracellular] + D-Serine [extracellular] <=> H+ [cytosol] + D-Serine [cytosol] | several | 2.A.3.1.- | 1739365_._3_._peg_._1012 | -
rxn05307_c: SERt2 | L-Serine [extracellular] + H+ [extracellular] <=> L-Serine [cytosol] + H+ [cytosol] | several | 2.A.42.-.- | 1739365_._3_._peg_._1012 | -
rxn05671_c: D-xylose transport in via proton symport | H+ [extracellular] + Xylose [extracellular] <=> H+ [cytosol] + Xylose [cytosol] | several | - | 1739365_._3_._peg_._247 | -
rxn05183_c: D-methionine transport via ABC system | H2O [cytosol] + ATP [cytosol] + D-Methionine [extracellular] => ADP [cytosol] + Phosphate [cytosol] + H+ [cytosol] + D-Methionine [cytosol] | several | 7.4.2.j | (1739365_._3_._peg_._1141 or 1739365_._3_._peg_._1408 or 1739365_._3_._peg_._1872 or 1739365_._3_._peg_._1873) and 1739365_._3_._peg_._1875 | -
rxn05193_c: Butyro-betaine ABC transport | H2O [cytosol] + ATP [cytosol] + Butyro-betaine [extracellular] => ADP [cytosol] + Phosphate [cytosol] + H+ [cytosol] + Butyro-betaine [cytosol] | several | - | (1739365_._3_._peg_._1707 or 1739365_._3_._peg_._2747) and (1739365_._3_._peg_._1707 or 1739365_._3_._peg_._2748) and (1739365_._3_._peg_._1708 or 1739365_._3_._peg_._2749) | -
rxn12848_c: Gly-Cys ABC transporters | H2O [cytosol] + ATP [cytosol] + Gly-Cys [extracellular] => ADP [cytosol] + Phosphate [cytosol] + H+ [cytosol] + Gly-Cys [cytosol] | several | 3.A.1.5.- | (1739365_._3_._peg_._2652 or 1739365_._3_._peg_._2858 or 1739365_._3_._peg_._655 or 1739365_._3_._peg_._72) or (1739365_._3_._peg_._2654 or 1739365_._3_._peg_._653 or 1739365_._3_._peg_._75) or (1739365_._3_._peg_._2653 or 1739365_._3_._peg_._656 or 1739365_._3_._peg_._73) or (1739365_._3_._peg_._1470 or 1739365_._3_._peg_._1901 or 1739365_._3_._peg_._2656 or 1739365_._3_._peg_._2838 or 1739365_._3_._peg_._503 or 1739365_._3_._peg_._652) | -
rxn05202_c: Xanthine ion-coupled transport | H+ [extracellular] + XAN [extracellular] <=> H+ [cytosol] + XAN [cytosol] | several | 2.A.40.-.- | 1739365_._3_._peg_._2279 | -
rxn05547_c: oligopeptide-transporting ATPase | H2O [cytosol] + ATP [cytosol] + Gly-Gln [extracellular] => ADP [cytosol] + Phosphate [cytosol] + H+ [cytosol] + Gly-Gln [cytosol] | several | 3.6.3.23, 3.A.1.5.- | (1739365_._3_._peg_._2652 or 1739365_._3_._peg_._2858 or 1739365_._3_._peg_._655 or 1739365_._3_._peg_._72) or (1739365_._3_._peg_._2654 or 1739365_._3_._peg_._653 or 1739365_._3_._peg_._75) or (1739365_._3_._peg_._2653 or 1739365_._3_._peg_._656 or 1739365_._3_._peg_._73) or (1739365_._3_._peg_._1470 or 1739365_._3_._peg_._1901 or 1739365_._3_._peg_._2656 or 1739365_._3_._peg_._2838 or 1739365_._3_._peg_._503 or 1739365_._3_._peg_._652) | -
rxn05645_c: riboflavin transport in via proton symport | H+ [extracellular] + Riboflavin [extracellular] <=> H+ [cytosol] + Riboflavin [cytosol] | several | - | 1739365_._3_._peg_._2065 | -
rxn05608_c: ATP phosphohydrolase (disaccharide-importing) | H2O [cytosol] + ATP [cytosol] + Amylotriose [extracellular] => ADP [cytosol] + Phosphate [cytosol] + H+ [cytosol] + Amylotriose [cytosol] | several | 3.6.3.18 | 1739365_._3_._peg_._194 | -
rxn05494_c: D-alanine transport via proton symport | H+ [extracellular] + D-Alanine [extracellular] <=> H+ [cytosol] + D-Alanine [cytosol] | several | 2.A.3.1.- | 1739365_._3_._peg_._1012 or 1739365_._3_._peg_._1012 | -
rxn05549_c: monosaccharide-transporting ATPase | H2O [cytosol] + ATP [cytosol] + Thyminose [extracellular] => ADP [cytosol] + Phosphate [cytosol] + H+ [cytosol] + Thyminose [cytosol] | several | 3.6.3.17 | 1739365_._3_._peg_._1069 and 1739365_._3_._peg_._1070 and 1739365_._3_._peg_._1071 | -
rxn05170_c: Maltose-ABC transport | H2O [cytosol] + ATP [cytosol] + Maltose [extracellular] => ADP [cytosol] + Phosphate [cytosol] + H+ [cytosol] + Maltose [cytosol] | several | 3.6.3.18, 3.6.3.19, 3.A.1.1.- | 1739365_._3_._peg_._194 | -
rxn05594_c: Isethionate transport via ABC system | H2O [cytosol] + ATP [cytosol] + Isethionate [extracellular] => ADP [cytosol] + Phosphate [cytosol] + H+ [cytosol] + Isethionate [cytosol] | several | - | 1739365_._3_._peg_._2468 | -
rxn05512_c: butanesulfonate transport via ABC system | H2O [cytosol] + ATP [cytosol] + butanesulfonate [extracellular] => ADP [cytosol] + Phosphate [cytosol] + H+ [cytosol] + butanesulfonate [cytosol] | several | - | 1739365_._3_._peg_._2468 | -
rxn09674_c: L-lysine reversible transport via proton symport | L-Lysine [extracellular] + H+ [extracellular] <=> L-Lysine [cytosol] + H+ [cytosol] | several | - | 1739365_._3_._peg_._28 | -
rxn05181_c: Glycine betaine transport via ABC system | H2O [cytosol] + ATP [cytosol] + BET [extracellular] => ADP [cytosol] + Phosphate [cytosol] + H+ [cytosol] + BET [cytosol] | several | 3.A.1.12.- | ((1739365_._3_._peg_._1707 or 1739365_._3_._peg_._2747) and (1739365_._3_._peg_._1707 or 1739365_._3_._peg_._2748) and (1739365_._3_._peg_._1708 or 1739365_._3_._peg_._2749)) or (1739365_._3_._peg_._1708 or 1739365_._3_._peg_._2749) | -
rxn12851_c: Gly-Try ABC transporters | H2O [cytosol] + ATP [cytosol] + Gly-Tyr [extracellular] => ADP [cytosol] + Phosphate [cytosol] + H+ [cytosol] + Gly-Tyr [cytosol] | several | 3.A.1.5.- | (1739365_._3_._peg_._2652 or 1739365_._3_._peg_._2858 or 1739365_._3_._peg_._655 or 1739365_._3_._peg_._72) or (1739365_._3_._peg_._2654 or 1739365_._3_._peg_._653 or 1739365_._3_._peg_._75) or (1739365_._3_._peg_._2653 or 1739365_._3_._peg_._656 or 1739365_._3_._peg_._73) or (1739365_._3_._peg_._1470 or 1739365_._3_._peg_._1901 or 1739365_._3_._peg_._2656 or 1739365_._3_._peg_._2838 or 1739365_._3_._peg_._503 or 1739365_._3_._peg_._652) | -
rxn05195_c: ATP phosphohydrolase (ferric-ion-transporting) | H2O [cytosol] + ATP [cytosol] + fe3 [extracellular] => ADP [cytosol] + Phosphate [cytosol] + H+ [cytosol] + fe3 [cytosol] | several | 3.6.3.30, 7.2.2.e | - | -
rxn05209_c: Proton sodium antiport | H+ [cytosol] + Na+ [extracellular] <=> H+ [extracellular] + Na+ [cytosol] | several | - | 1739365_._3_._peg_._583 or 1739365_._3_._peg_._2531 or 1739365_._3_._peg_._2531 | -
rxn05618_c: manganese transport in via proton symport | Mn2+ [extracellular] + H+ [extracellular] => Mn2+ [cytosol] + H+ [cytosol] | several | 2.A.55.-.- | 1739365_._3_._peg_._118 or 1739365_._3_._peg_._1340 or 1739365_._3_._peg_._977 | -
rxn10474_c: cobalt transport in/out via permease (no H+) | Co2+ [cytosol] <=> Co2+ [extracellular] | several | - | 1739365_._3_._peg_._319 or 1739365_._3_._peg_._380 | -
rxn05504_c: arsenobetaine transport in via ABC system | H2O [cytosol] + ATP [cytosol] + ARSENOBETAINE [extracellular] => ADP [cytosol] + Phosphate [cytosol] + H+ [cytosol] + ARSENOBETAINE [cytosol] | several | - | (1739365_._3_._peg_._1707 or 1739365_._3_._peg_._2747) and (1739365_._3_._peg_._1707 or 1739365_._3_._peg_._2748) and (1739365_._3_._peg_._1708 or 1739365_._3_._peg_._2749) | -
rxn05613_c: L-methionine S-oxide transport via ABC system | H2O [cytosol] + ATP [cytosol] + L-Methionine S-oxide [extracellular] => ADP [cytosol] + Phosphate [cytosol] + H+ [cytosol] + L-Methionine S-oxide [cytosol] | several | - | (1739365_._3_._peg_._1141 or 1739365_._3_._peg_._1408 or 1739365_._3_._peg_._1872 or 1739365_._3_._peg_._1873) and 1739365_._3_._peg_._1875 | -
rxn10343_c: Mercury (Hg+2) ABC transporter | H2O [cytosol] + ATP [cytosol] + Hg2+ [cytosol] => ADP [cytosol] + Phosphate [cytosol] + H+ [cytosol] + Hg2+ [extracellular] | several | - | 1739365_._3_._peg_._1276 or 1739365_._3_._peg_._2936 or 1739365_._3_._peg_._792 | -
rxn05544_c: oligopeptide-transporting ATPase | H2O [cytosol] + ATP [cytosol] + Ala-Leu [extracellular] => ADP [cytosol] + Phosphate [cytosol] + H+ [cytosol] + Ala-Leu [cytosol] | several | 3.6.3.23, 3.A.1.5.- | (1739365_._3_._peg_._2652 or 1739365_._3_._peg_._2858 or 1739365_._3_._peg_._655 or 1739365_._3_._peg_._72) or (1739365_._3_._peg_._2654 or 1739365_._3_._peg_._653 or 1739365_._3_._peg_._75) or (1739365_._3_._peg_._2653 or 1739365_._3_._peg_._656 or 1739365_._3_._peg_._73) or (1739365_._3_._peg_._1470 or 1739365_._3_._peg_._1901 or 1739365_._3_._peg_._2656 or 1739365_._3_._peg_._2838 or 1739365_._3_._peg_._503 or 1739365_._3_._peg_._652) | -
rxn05599_c: cysteate transport via ABC system | H2O [cytosol] + ATP [cytosol] + L-Cysteate [extracellular] => ADP [cytosol] + Phosphate [cytosol] + H+ [cytosol] + L-Cysteate [cytosol] | several | - | 1739365_._3_._peg_._2468 | -
rxn05537_c: oligopeptide-transporting ATPase | H2O [cytosol] + ATP [cytosol] + gly-asp-L [extracellular] => ADP [cytosol] + Phosphate [cytosol] + H+ [cytosol] + gly-asp-L [cytosol] | several | 3.6.3.23 | (1739365_._3_._peg_._2652 or 1739365_._3_._peg_._2858 or 1739365_._3_._peg_._655 or 1739365_._3_._peg_._72) or (1739365_._3_._peg_._2654 or 1739365_._3_._peg_._653 or 1739365_._3_._peg_._75) or (1739365_._3_._peg_._2653 or 1739365_._3_._peg_._656 or 1739365_._3_._peg_._73) or (1739365_._3_._peg_._1470 or 1739365_._3_._peg_._1901 or 1739365_._3_._peg_._2656 or 1739365_._3_._peg_._2838 or 1739365_._3_._peg_._503 or 1739365_._3_._peg_._652) | -
rxn05620_c: MOPS transport via ABC system | H2O [cytosol] + ATP [cytosol] + MOPS [extracellular] => ADP [cytosol] + Phosphate [cytosol] + H+ [cytosol] + MOPS [cytosol] | several | - | 1739365_._3_._peg_._2468 | -
rxn10806_c: cytochrome oxidase bd (menaquinol-8: 2 protons) | 0.5 O2 [cytosol] + 2 H+ [cytosol] + Menaquinol 8 [cytosol] => H2O [cytosol] + 2 H+ [extracellular] + Menaquinone 8 [cytosol] | several | - | (1739365_._3_._peg_._1380 or 1739365_._3_._peg_._1381 or 1739365_._3_._peg_._2363) or (1739365_._3_._peg_._1380 or 1739365_._3_._peg_._1381 or 1739365_._3_._peg_._2364) | -
rxn05192_c: Crotono-betaine ABC transport | H2O [cytosol] + ATP [cytosol] + crotonobetaine [extracellular] => ADP [cytosol] + Phosphate [cytosol] + H+ [cytosol] + crotonobetaine [cytosol] | several | - | (1739365_._3_._peg_._1707 or 1739365_._3_._peg_._2747) and (1739365_._3_._peg_._1707 or 1739365_._3_._peg_._2748) and (1739365_._3_._peg_._1708 or 1739365_._3_._peg_._2749) | -
rxn05656_c: sulfoacetate transport via ABC system | H2O [cytosol] + ATP [cytosol] + Sulfoacetate [extracellular] => ADP [cytosol] + Phosphate [cytosol] + H+ [cytosol] + Sulfoacetate [cytosol] | several | - | 1739365_._3_._peg_._2468 | -
rxn05538_c: Dipeptide transport via ABC system (gly-pro-L) | H2O [cytosol] + ATP [cytosol] + gly-pro-L [extracellular] => ADP [cytosol] + Phosphate [cytosol] + H+ [cytosol] + gly-pro-L [cytosol] | several | 3.A.1.5.- | (1739365_._3_._peg_._2652 or 1739365_._3_._peg_._2858 or 1739365_._3_._peg_._655 or 1739365_._3_._peg_._72) or (1739365_._3_._peg_._2654 or 1739365_._3_._peg_._653 or 1739365_._3_._peg_._75) or (1739365_._3_._peg_._2653 or 1739365_._3_._peg_._656 or 1739365_._3_._peg_._73) or (1739365_._3_._peg_._1470 or 1739365_._3_._peg_._1901 or 1739365_._3_._peg_._2656 or 1739365_._3_._peg_._2838 or 1739365_._3_._peg_._503 or 1739365_._3_._peg_._652) | -
rxn10174_c: maltohexaose transport via ABC system | H2O [cytosol] + ATP [cytosol] + Maltohexaose [extracellular] => ADP [cytosol] + Phosphate [cytosol] + H+ [cytosol] + Maltohexaose [cytosol] | several | - | 1739365_._3_._peg_._194 | -
rxn12849_c: Gly-Leu ABC transporters | H2O [cytosol] + ATP [cytosol] + Gly-Leu [extracellular] => ADP [cytosol] + Phosphate [cytosol] + H+ [cytosol] + Gly-Leu [cytosol] | several | 3.A.1.5.- | (1739365_._3_._peg_._2652 or 1739365_._3_._peg_._2858 or 1739365_._3_._peg_._655 or 1739365_._3_._peg_._72) or (1739365_._3_._peg_._2654 or 1739365_._3_._peg_._653 or 1739365_._3_._peg_._75) or (1739365_._3_._peg_._2653 or 1739365_._3_._peg_._656 or 1739365_._3_._peg_._73) or (1739365_._3_._peg_._1470 or 1739365_._3_._peg_._1901 or 1739365_._3_._peg_._2656 or 1739365_._3_._peg_._2838 or 1739365_._3_._peg_._503 or 1739365_._3_._peg_._652) | -
rxn05149_c: ABC-type manganese permease complex | H2O [cytosol] + ATP [cytosol] + Mn2+ [extracellular] => ADP [cytosol] + Phosphate [cytosol] + Mn2+ [cytosol] + H+ [cytosol] | several | 3.6.3.35, 3.A.1.15.-, 7.2.2.c | (1739365_._3_._peg_._1074 or 1739365_._3_._peg_._988) and (1739365_._3_._peg_._1075 or 1739365_._3_._peg_._987) and (1739365_._3_._peg_._1076 or 1739365_._3_._peg_._986) | -
rxn05468_c: O2 transport via diffusion | O2 [extracellular] <=> O2 [cytosol] | several | - | - | -
rxn05534_c: Dipeptide transport via ABC system (gly-glu) | H2O [cytosol] + ATP [cytosol] + gly-glu-L [extracellular] => ADP [cytosol] + Phosphate [cytosol] + H+ [cytosol] + gly-glu-L [cytosol] | several | - | (1739365_._3_._peg_._2652 or 1739365_._3_._peg_._2858 or 1739365_._3_._peg_._655 or 1739365_._3_._peg_._72) or (1739365_._3_._peg_._2654 or 1739365_._3_._peg_._653 or 1739365_._3_._peg_._75) or (1739365_._3_._peg_._2653 or 1739365_._3_._peg_._656 or 1739365_._3_._peg_._73) or (1739365_._3_._peg_._1470 or 1739365_._3_._peg_._1901 or 1739365_._3_._peg_._2656 or 1739365_._3_._peg_._2838 or 1739365_._3_._peg_._503 or 1739365_._3_._peg_._652) | -
rxn05621_c: methanesulfonate transport via ABC system | H2O [cytosol] + ATP [cytosol] + methanesulfonate [extracellular] => ADP [cytosol] + Phosphate [cytosol] + H+ [cytosol] + methanesulfonate [cytosol] | several | - | 1739365_._3_._peg_._2468 | -
rxn05540_c: oligopeptide-transporting ATPase | H2O [cytosol] + ATP [cytosol] + Ala-Gln [extracellular] => ADP [cytosol] + Phosphate [cytosol] + H+ [cytosol] + Ala-Gln [cytosol] | several | 3.6.3.23, 3.A.1.5.- | (1739365_._3_._peg_._2652 or 1739365_._3_._peg_._2858 or 1739365_._3_._peg_._655 or 1739365_._3_._peg_._72) or (1739365_._3_._peg_._2654 or 1739365_._3_._peg_._653 or 1739365_._3_._peg_._75) or (1739365_._3_._peg_._2653 or 1739365_._3_._peg_._656 or 1739365_._3_._peg_._73) or (1739365_._3_._peg_._1470 or 1739365_._3_._peg_._1901 or 1739365_._3_._peg_._2656 or 1739365_._3_._peg_._2838 or 1739365_._3_._peg_._503 or 1739365_._3_._peg_._652) | -
rxn05197_c: Uracil permease | H+ [extracellular] + Uracil [extracellular] <=> H+ [cytosol] + Uracil [cytosol] | several | 2.A.40.-.- | 1739365_._3_._peg_._2145 | -
rxn05155_c: ATP phosphohydrolase (polar-amino-acid-importing) | H2O [cytosol] + ATP [cytosol] + L-Glutamine [extracellular] => ADP [cytosol] + Phosphate [cytosol] + L-Glutamine [cytosol] + H+ [cytosol] | several | 3.6.3.21, 7.4.2.1 | 1739365_._3_._peg_._154 or 1739365_._3_._peg_._1836 | -
rxn05536_c: Dipeptide transport via ABC system (met-ala) | H2O [cytosol] + ATP [cytosol] + met-L-ala-L [extracellular] => ADP [cytosol] + Phosphate [cytosol] + H+ [cytosol] + met-L-ala-L [cytosol] | several | 3.A.1.5.- | (1739365_._3_._peg_._2652 or 1739365_._3_._peg_._2858 or 1739365_._3_._peg_._655 or 1739365_._3_._peg_._72) or (1739365_._3_._peg_._2654 or 1739365_._3_._peg_._653 or 1739365_._3_._peg_._75) or (1739365_._3_._peg_._2653 or 1739365_._3_._peg_._656 or 1739365_._3_._peg_._73) or (1739365_._3_._peg_._1470 or 1739365_._3_._peg_._1901 or 1739365_._3_._peg_._2656 or 1739365_._3_._peg_._2838 or 1739365_._3_._peg_._503 or 1739365_._3_._peg_._652) | -
rxn05546_c: Dipeptide transport via ABC system (gly-asn) | H2O [cytosol] + ATP [cytosol] + gly-asn-L [extracellular] => ADP [cytosol] + Phosphate [cytosol] + H+ [cytosol] + gly-asn-L [cytosol] | several | 3.A.1.5.- | (1739365_._3_._peg_._2652 or 1739365_._3_._peg_._2858 or 1739365_._3_._peg_._655 or 1739365_._3_._peg_._72) or (1739365_._3_._peg_._2654 or 1739365_._3_._peg_._653 or 1739365_._3_._peg_._75) or (1739365_._3_._peg_._2653 or 1739365_._3_._peg_._656 or 1739365_._3_._peg_._73) or (1739365_._3_._peg_._1470 or 1739365_._3_._peg_._1901 or 1739365_._3_._peg_._2656 or 1739365_._3_._peg_._2838 or 1739365_._3_._peg_._503 or 1739365_._3_._peg_._652) | -
rxn05206_c: Potassium uptake | K+ [extracellular] <=> K+ [cytosol] | several | 1.A.1.-.- | 1739365_._3_._peg_._900 | -
rxn05543_c: oligopeptide-transporting ATPase | H2O [cytosol] + ATP [cytosol] + Ala-His [extracellular] => ADP [cytosol] + Phosphate [cytosol] + H+ [cytosol] + Ala-His [cytosol] | several | 3.6.3.23, 3.A.1.5.- | (1739365_._3_._peg_._2652 or 1739365_._3_._peg_._2858 or 1739365_._3_._peg_._655 or 1739365_._3_._peg_._72) or (1739365_._3_._peg_._2654 or 1739365_._3_._peg_._653 or 1739365_._3_._peg_._75) or (1739365_._3_._peg_._2653 or 1739365_._3_._peg_._656 or 1739365_._3_._peg_._73) or (1739365_._3_._peg_._1470 or 1739365_._3_._peg_._1901 or 1739365_._3_._peg_._2656 or 1739365_._3_._peg_._2838 or 1739365_._3_._peg_._503 or 1739365_._3_._peg_._652) | -
rxn05177_c: thiamine transport via ABC system | H2O [cytosol] + ATP [cytosol] + Thiamin [extracellular] => ADP [cytosol] + Phosphate [cytosol] + H+ [cytosol] + Thiamin [cytosol] | several | 7.6.2.p | 1739365_._3_._peg_._1059 and 1739365_._3_._peg_._1060 | -
rxn05593_c: Myo-inositol transporter 1 | H+ [extracellular] + L-Inositol [extracellular] <=> H+ [cytosol] + L-Inositol [cytosol] | several | - | 1739365_._3_._peg_._2909 or 1739365_._3_._peg_._807 | -
rxn05467_c: CO2 transporter via diffusion | CO2 [extracellular] <=> CO2 [cytosol] | several | - | - | -
rxn05175_c: spermidine transport via ABC system | H2O [cytosol] + ATP [cytosol] + Spermidine [extracellular] => ADP [cytosol] + Phosphate [cytosol] + H+ [cytosol] + Spermidine [cytosol] | several | 3.6.3.31 | - | -
rxn05154_c: ATP phosphohydrolase (polar-amino-acid-importing) | H2O [cytosol] + ATP [cytosol] + L-Arginine [extracellular] => ADP [cytosol] + Phosphate [cytosol] + L-Arginine [cytosol] + H+ [cytosol] | several | 3.6.3.21, 3.A.1.3.- | - | -
rxn05663_c: L-tryptophan transport in via proton symport | L-Tryptophan [extracellular] + H+ [extracellular] => L-Tryptophan [cytosol] + H+ [cytosol] | several | 2.A.3.1.- | - | -
rxn05255_c: folate transport via proton simport | H+ [extracellular] + Folate [extracellular] => H+ [cytosol] + Folate [cytosol] | several | - | - | -
rxn10161_c: Octadecanoate transport via proton symport | H+ [extracellular] + ocdca [extracellular] => H+ [cytosol] + ocdca [cytosol] | several | - | - | -
rxn05168_c: nonpolar-amino-acid-transporting ATPase | H2O [cytosol] + ATP [cytosol] + L-Valine [extracellular] => ADP [cytosol] + Phosphate [cytosol] + H+ [cytosol] + L-Valine [cytosol] | several | 3.6.3.22 | - | -
rxn05179_c: nonpolar-amino-acid-transporting ATPase | H2O [cytosol] + ATP [cytosol] + L-Isoleucine [extracellular] => ADP [cytosol] + Phosphate [cytosol] + H+ [cytosol] + L-Isoleucine [cytosol] | several | 3.6.3.22 | - | -
rxn05514_c: calcium transport in/out via proton antiporter | Ca2+ [extracellular] + H+ [cytosol] => Ca2+ [cytosol] + H+ [extracellular] | several | 2.A.19.-.- | - | -
rxn10180_c: Pantothenate sodium symporter | PAN [extracellular] + Na+ [extracellular] => PAN [cytosol] + Na+ [cytosol] | several | - | - | -
rxn05148_c: Heme transport via ABC system | H2O [cytosol] + ATP [cytosol] + Heme [extracellular] => ADP [cytosol] + Phosphate [cytosol] + Heme [cytosol] + H+ [cytosol] | several | - | - | -
rxn05651_c: sulfate transport in via proton symport | Sulfate [extracellular] + H+ [extracellular] => Sulfate [cytosol] + H+ [cytosol] | several | 2.A.53.-.- | - | -
rxn10181_c: NMN permease | Nicotinamide ribonucleotide [extracellular] => Nicotinamide ribonucleotide [cytosol] | several | - | - | -
rxn12664_c: Menaquinone transport | Menaquinone 7 [extracellular] => Menaquinone 7 [cytosol] | several | - | - | -
rxn10473_c: chlorideion transport out via diffusion | Cl- [extracellular] => Cl- [cytosol] | several | - | - | -
rxn10481_c: Copper transport via ABC system | H2O [cytosol] + ATP [cytosol] + Cu2+ [extracellular] => ADP [cytosol] + Phosphate [cytosol] + Cu2+ [cytosol] + H+ [cytosol] | several | - | 1739365_._3_._peg_._1276 or 1739365_._3_._peg_._2936 or 1739365_._3_._peg_._792 | -
rxn05528_c: Copper-transporting ATPase | H2O [cytosol] + ATP [cytosol] + Cu2+ [cytosol] => ADP [cytosol] + Phosphate [cytosol] + Cu2+ [extracellular] + H+ [cytosol] | several | 3.6.3.-, 3.6.3.4, 3.A.3.-.- | 1739365_._3_._peg_._1276 or 1739365_._3_._peg_._2936 or 1739365_._3_._peg_._792 | -
rxn10571_c: Mg2+-importing ATPase | H2O [cytosol] + ATP [cytosol] + Mg [extracellular] => ADP [cytosol] + Phosphate [cytosol] + H+ [cytosol] + Mg [cytosol] | several | 3.6.3.2, 7.2.2.m | - | -
rxn05616_c: magnesium transport in/out via permease (no H+) | Mg [cytosol] <=> Mg [extracellular] | several | 1.A.35.-.- | 1739365_._3_._peg_._319 or 1739365_._3_._peg_._380 | -
rxn05160_c: monosaccharide-transporting ATPase | H2O [cytosol] + ATP [cytosol] + D-Ribose [extracellular] => ADP [cytosol] + Phosphate [cytosol] + H+ [cytosol] + D-Ribose [cytosol] | several | 3.6.3.17 | 1739365_._3_._peg_._1069 and 1739365_._3_._peg_._1070 and 1739365_._3_._peg_._1071 | -
rxn05644_c: D-ribose transport out via ABC system | H2O [cytosol] + ATP [cytosol] + D-Ribose [cytosol] => ADP [cytosol] + Phosphate [cytosol] + H+ [cytosol] + D-Ribose [extracellular] | several | 3.A.1.2.- | 1739365_._3_._peg_._1069 and 1739365_._3_._peg_._1070 and 1739365_._3_._peg_._1071 | -

Genes: 1739365_._3_._peg_._1380, 1739365_._3_._peg_._1381, 1739365_._3_._peg_._2363, 1739365_._3_._peg_._1141, 1739365_._3_._peg_._1408, 1739365_._3_._peg_._1872, 1739365_._3_._peg_._1873, 1739365_._3_._peg_._1875, 1739365_._3_._peg_._1276, 1739365_._3_._peg_._2936, 1739365_._3_._peg_._792, 1739365_._3_._peg_._1012, 1739365_._3_._peg_._2652, 1739365_._3_._peg_._2858, 1739365_._3_._peg_._655, 1739365_._3_._peg_._72, 1739365_._3_._peg_._2654, 1739365_._3_._peg_._653, 1739365_._3_._peg_._75, 1739365_._3_._peg_._2653, 1739365_._3_._peg_._656, 1739365_._3_._peg_._73, 1739365_._3_._peg_._1470, 1739365_._3_._peg_._1901, 1739365_._3_._peg_._2656, 1739365_._3_._peg_._2838, 1739365_._3_._peg_._503, 1739365_._3_._peg_._652, 1739365_._3_._peg_._2290, 1739365_._3_._peg_._2923, 1739365_._3_._peg_._808, 1739365_._3_._peg_._2040, 1739365_._3_._peg_._1513, 1739365_._3_._peg_._1515, 1739365_._3_._peg_._1514, 1739365_._3_._peg_._1419, 1739365_._3_._peg_._1421, 1739365_._3_._peg_._20, 1739365_._3_._peg_._21, 1739365_._3_._peg_._2537, 1739365_._3_._peg_._2468, 1739365_._3_._peg_._863, 1739365_._3_._peg_._1981, 1739365_._3_._peg_._294, 1739365_._3_._peg_._290, 1739365_._3_._peg_._291, 1739365_._3_._peg_._292, 1739365_._3_._peg_._293, 1739365_._3_._peg_._2364, 1739365_._3_._peg_._1285, 1739365_._3_._peg_._18, 1739365_._3_._peg_._2704, 1739365_._3_._peg_._500, 1739365_._3_._peg_._859, 1739365_._3_._peg_._1119, 1739365_._3_._peg_._1538, 1739365_._3_._peg_._1641, 1739365_._3_._peg_._1120, 1739365_._3_._peg_._1540, 1739365_._3_._peg_._1625, 1739365_._3_._peg_._1121, 1739365_._3_._peg_._1539, 1739365_._3_._peg_._1642, 1739365_._3_._peg_._247, 1739365_._3_._peg_._1707, 1739365_._3_._peg_._2747, 1739365_._3_._peg_._2748, 1739365_._3_._peg_._1708, 1739365_._3_._peg_._2749, 1739365_._3_._peg_._540, 1739365_._3_._peg_._538, 1739365_._3_._peg_._2279, 1739365_._3_._peg_._2065, 1739365_._3_._peg_._194, 1739365_._3_._peg_._1553, 1739365_._3_._peg_._1555, 1739365_._3_._peg_._1809, 1739365_._3_._peg_._1084, 1739365_._3_._peg_._1811, 1739365_._3_._peg_._1112, 1739365_._3_._peg_._1810, 1739365_._3_._peg_._1069, 1739365_._3_._peg_._1070, 1739365_._3_._peg_._1071, 1739365_._3_._peg_._28, 1739365_._3_._peg_._583, 1739365_._3_._peg_._2531, 1739365_._3_._peg_._118, 1739365_._3_._peg_._1340, 1739365_._3_._peg_._977, 1739365_._3_._peg_._319, 1739365_._3_._peg_._380, 1739365_._3_._peg_._2513, 1739365_._3_._peg_._1074, 1739365_._3_._peg_._988, 1739365_._3_._peg_._1075, 1739365_._3_._peg_._987, 1739365_._3_._peg_._1076, 1739365_._3_._peg_._986, 1739365_._3_._peg_._2145, 1739365_._3_._peg_._154, 1739365_._3_._peg_._1836, 1739365_._3_._peg_._900, 1739365_._3_._peg_._1059, 1739365_._3_._peg_._1060, 1739365_._3_._peg_._1630, 1739365_._3_._peg_._1795, 1739365_._3_._peg_._2549, 1739365_._3_._peg_._2550, 1739365_._3_._peg_._2666, 1739365_._3_._peg_._1637, 1739365_._3_._peg_._1798, 1739365_._3_._peg_._2547, 1739365_._3_._peg_._2663, 1739365_._3_._peg_._1635, 1739365_._3_._peg_._1797, 1739365_._3_._peg_._2320, 1739365_._3_._peg_._2545, 1739365_._3_._peg_._2909, 1739365_._3_._peg_._807